Pathway: Pinene, camphor and geraniol degradation - Alteromonas sp. BL110
KEGG pathway alta00907
Organism: Alteromonas sp. BL110 (Prokaryotes > Bacteria > other Gammaproteobacteria > Alteromonas)
Derived from the reference map by orthology, which does not show that the pathway is active here.
Only part of this genome's gene assignments is listed here.
Class: Metabolism > Metabolism of terpenoids and polyketides

Reactions
Geraniol => Geranial. Geraniol + NADP+ <=> Geranial + NADPH + H+ (R03581, EC 1.1.1.183). Catalysed by alcohol/geraniol dehydrogenase (NADP+): D1814_00750.
7-Methyl-3-oxo-6-octenoyl-CoA => 5-Methylhex-4-enoyl-CoA. 7-Methyl-3-oxo-6-octenoyl-CoA + CoA <=> 5-Methylhex-4-enoyl-CoA + Acetyl-CoA (R08091, EC 2.3.1.16). Catalysed by acetyl-CoA acyltransferase: fadI (D1814_01875), D1814_18945.
(2E)-5-Methylhexa-2,4-dienoyl-CoA => 3-Hydroxy-5-methylhex-4-enoyl-CoA. (2E)-5-Methylhexa-2,4-dienoyl-CoA + H2O <=> 3-Hydroxy-5-methylhex-4-enoyl-CoA (R08093, EC 4.2.1.17). Catalysed by 3-hydroxyacyl-CoA dehydrogenase / enoyl-CoA hydratase / 3-hydroxybutyryl-CoA epimerase: fadJ (D1814_01870); 3-hydroxyacyl-CoA dehydrogenase / enoyl-CoA hydratase / 3-hydroxybutyryl-CoA epimerase / enoyl-CoA isomerase: fadB (D1814_04915).
3-Hydroxy-5-methylhex-4-enoyl-CoA => 5-Methyl-3-oxo-4-hexenoyl-CoA. 3-Hydroxy-5-methylhex-4-enoyl-CoA + NAD+ <=> 5-Methyl-3-oxo-4-hexenoyl-CoA + NADH + H+ (R08094, EC 1.1.1.35). Catalysed by 3-hydroxyacyl-CoA dehydrogenase / enoyl-CoA hydratase / 3-hydroxybutyryl-CoA epimerase: fadJ; 3-hydroxyacyl-CoA dehydrogenase / enoyl-CoA hydratase / 3-hydroxybutyryl-CoA epimerase / enoyl-CoA isomerase: fadB.
5-Methyl-3-oxo-4-hexenoyl-CoA => 3-Methylcrotonyl-CoA. 5-Methyl-3-oxo-4-hexenoyl-CoA + CoA <=> 3-Methylcrotonyl-CoA + Acetyl-CoA (R08095, EC 2.3.1.16). Catalysed by acetyl-CoA acyltransferase: fadI, D1814_18945.
cis-2-Methyl-5-isopropylhexa-2,5-dienoyl-CoA => 3-Hydroxy-2,6-dimethyl-5-methylene-heptanoyl-CoA. cis-2-Methyl-5-isopropylhexa-2,5-dienoyl-CoA + H2O <=> 3-Hydroxy-2,6-dimethyl-5-methylene-heptanoyl-CoA (R06411, EC 4.2.1.17). Catalysed by 3-hydroxyacyl-CoA dehydrogenase / enoyl-CoA hydratase / 3-hydroxybutyryl-CoA epimerase: fadJ; 3-hydroxyacyl-CoA dehydrogenase / enoyl-CoA hydratase / 3-hydroxybutyryl-CoA epimerase / enoyl-CoA isomerase: fadB.
trans-2-Methyl-5-isopropylhexa-2,5-dienoyl-CoA => 3-Hydroxy-2,6-dimethyl-5-methylene-heptanoyl-CoA. trans-2-Methyl-5-isopropylhexa-2,5-dienoyl-CoA + H2O <=> 3-Hydroxy-2,6-dimethyl-5-methylene-heptanoyl-CoA (R06412, EC 4.2.1.17). Catalysed by 3-hydroxyacyl-CoA dehydrogenase / enoyl-CoA hydratase / 3-hydroxybutyryl-CoA epimerase: fadJ; 3-hydroxyacyl-CoA dehydrogenase / enoyl-CoA hydratase / 3-hydroxybutyryl-CoA epimerase / enoyl-CoA isomerase: fadB.
Nerol => cis-Citral. Nerol + NADP+ <=> cis-Citral + NADPH + H+ (R08083, EC 1.1.1.183). Catalysed by alcohol/geraniol dehydrogenase (NADP+): D1814_00750.
